Model Exported from COBRA Toolbox (emilpaulitz/PCM): MetaCyc:glycolysis II (from fructose 6-phosphate)
Organism: an organism or community that the file does not name
28 reactions and 17 genes.

1. Pyr kinase (PyrK_h_EXP_1), EC 2.7.1.40
   Adenosine 5-diphosphate + Phosphoenolpyruvate + H+, proton -> Adenosine 5-triphosphate + Pyruvate  (chloroplast)
   Genes: ATws_4_1G39120 and ATws_4_3G31990

2. ATP:pyruvate,water phosphotransferase (R00199)
   H2O, water + Adenosine 5-triphosphate + Pyruvate -> Adenosine 5-monophosphate + Orthophosphate + Phosphoenolpyruvate + 2 H+, proton  (chloroplast)
   Note: Evidence and GPR from Uniprot or BRENDA

3. Pyr kinase (PyrK_h_EXP_2), EC 2.7.1.40
   Adenosine 5-diphosphate + Phosphoenolpyruvate + H+, proton -> Adenosine 5-triphosphate + Pyruvate  (chloroplast)
   Genes: ATws_4_3G31990 and ATws_4_5G51490

4. ATP:D-fructose-6-phosphate 1-phosphotransferase (R00756_EXP_1), EC 2.7.1.11
   Adenosine 5-triphosphate + H+, proton + D-Fructose 6-phosphate -> Adenosine 5-diphosphate + Fructose 1,6-bisphosphate  (chloroplast)
   Genes: ATws_4_2G22130

5. ATP:3-phospho-D-glycerate 1-phosphotransferase (reversible) (R01512_REV_EXP_1), EC 2.7.2.3
   Adenosine 5-diphosphate + 3-Phospho-D-glyceroyl phosphate -> Adenosine 5-triphosphate + 3-Phosphoglycerate  (chloroplast)
   Genes: ATws_4_1G51910

6. ATP:D-fructose-6-phosphate 1-phosphotransferase (R00756_EXP_2), EC 2.7.1.11
   Adenosine 5-triphosphate + H+, proton + D-Fructose 6-phosphate -> Adenosine 5-diphosphate + Fructose 1,6-bisphosphate  (chloroplast)
   Genes: ATws_4_5G60030

7. ATP:3-phospho-D-glycerate 1-phosphotransferase (reversible) (R01512_REV_EXP_2), EC 2.7.2.3
   Adenosine 5-diphosphate + 3-Phospho-D-glyceroyl phosphate -> Adenosine 5-triphosphate + 3-Phosphoglycerate  (chloroplast)
   Genes: ATws_4_3G21630

8. ATP:3-phospho-D-glycerate 1-phosphotransferase (R01512_EXP_1), EC 2.7.2.3
   Adenosine 5-triphosphate + 3-Phosphoglycerate -> Adenosine 5-diphosphate + 3-Phospho-D-glyceroyl phosphate  (chloroplast)
   Genes: ATws_4_1G51910

9. D-glyceraldehyde-3-phosphate:NAD+ oxidoreductase (phosphorylating) (reversible) (R01061_REV_EXP_1), EC 1.2.1.12
   Nicotinamide adenine dinucleotide - reduced + H+, proton + 3-Phospho-D-glyceroyl phosphate -> Orthophosphate + Glyceraldehyde 3-phosphate + Nicotinamide adenine dinucleotide  (chloroplast)
   Genes: ATws_4_1G25140

10. D-glyceraldehyde-3-phosphate aldose-ketose-isomerase (R01015), EC 5.3.1.1
   Glyceraldehyde 3-phosphate -> glycerone phosphate  (chloroplast)
   Genes: ATws_4_2G20980

11. D-glyceraldehyde-3-phosphate aldose-ketose-isomerase (reversible) (R01015_REV), EC 5.3.1.1
   glycerone phosphate -> Glyceraldehyde 3-phosphate  (chloroplast)
   Genes: ATws_4_2G20980

12. D-glyceraldehyde-3-phosphate:NAD+ oxidoreductase (phosphorylating) (R01061_EXP_1), EC 1.2.1.12
   Orthophosphate + Glyceraldehyde 3-phosphate + Nicotinamide adenine dinucleotide -> Nicotinamide adenine dinucleotide - reduced + H+, proton + 3-Phospho-D-glyceroyl phosphate  (chloroplast)
   Genes: ATws_4_1G25140

13. D-glyceraldehyde-3-phosphate:NAD+ oxidoreductase (phosphorylating) (reversible) (R01061_REV_EXP_2), EC 1.2.1.12
   Nicotinamide adenine dinucleotide - reduced + H+, proton + 3-Phospho-D-glyceroyl phosphate -> Orthophosphate + Glyceraldehyde 3-phosphate + Nicotinamide adenine dinucleotide  (chloroplast)
   Genes: ATws_4_1G71970

14. D-glyceraldehyde-3-phosphate:NAD+ oxidoreductase (phosphorylating) (R01061_EXP_2), EC 1.2.1.12
   Orthophosphate + Glyceraldehyde 3-phosphate + Nicotinamide adenine dinucleotide -> Nicotinamide adenine dinucleotide - reduced + H+, proton + 3-Phospho-D-glyceroyl phosphate  (chloroplast)
   Genes: ATws_4_1G71970

15. D-fructose-1,6-bisphosphate D-glyceraldehyde-3-phosphate-lyase (glycerone-phosphate-forming) (reversible) (R01068_REV_EXP_1), EC 4.1.2.13
   4 H+, proton + glycerone phosphate + Glyceraldehyde 3-phosphate -> Fructose 1,6-bisphosphate  (chloroplast)
   Genes: ATws_4_2G10410

16. D-Fructose-1,6-bisphosphate 1-phosphohydrolase (R00762), EC 3.1.3.11
   H2O, water + Fructose 1,6-bisphosphate -> Orthophosphate + 2 H+, proton + D-Fructose 6-phosphate  (chloroplast)
   Genes: ATws_4_3G49320

17. D-fructose-1,6-bisphosphate D-glyceraldehyde-3-phosphate-lyase (glycerone-phosphate-forming) (reversible) (R01068_REV_EXP_2), EC 4.1.2.13
   4 H+, proton + glycerone phosphate + Glyceraldehyde 3-phosphate -> Fructose 1,6-bisphosphate  (chloroplast)
   Genes: ATws_4_2G21140

18. D-fructose-1,6-bisphosphate D-glyceraldehyde-3-phosphate-lyase (glycerone-phosphate-forming) (R01068_EXP_1), EC 4.1.2.13
   Fructose 1,6-bisphosphate -> 4 H+, proton + glycerone phosphate + Glyceraldehyde 3-phosphate  (chloroplast)
   Genes: ATws_4_2G10410

19. D-fructose-1,6-bisphosphate D-glyceraldehyde-3-phosphate-lyase (glycerone-phosphate-forming) (reversible) (R01068_REV_EXP_3), EC 4.1.2.13
   4 H+, proton + glycerone phosphate + Glyceraldehyde 3-phosphate -> Fructose 1,6-bisphosphate  (chloroplast)
   Genes: ATws_4_4G46160

20. D-fructose-1,6-bisphosphate D-glyceraldehyde-3-phosphate-lyase (glycerone-phosphate-forming) (R01068_EXP_2), EC 4.1.2.13
   Fructose 1,6-bisphosphate -> 4 H+, proton + glycerone phosphate + Glyceraldehyde 3-phosphate  (chloroplast)
   Genes: ATws_4_2G21140

21. D-fructose-1,6-bisphosphate D-glyceraldehyde-3-phosphate-lyase (glycerone-phosphate-forming) (R01068_EXP_3), EC 4.1.2.13
   Fructose 1,6-bisphosphate -> 4 H+, proton + glycerone phosphate + Glyceraldehyde 3-phosphate  (chloroplast)
   Genes: ATws_4_4G46160

22. ATP:3-phospho-D-glycerate 1-phosphotransferase (R01512_EXP_2), EC 2.7.2.3
   Adenosine 5-triphosphate + 3-Phosphoglycerate -> Adenosine 5-diphosphate + 3-Phospho-D-glyceroyl phosphate  (chloroplast)
   Genes: ATws_4_3G21630

23. D-phosphoglycerate 2,3-phosphomutase (reversible) (R01518_REV_EXP_1), EC 5.4.2.11
   3-Phosphoglycerate -> 2-Phosphoglycerate  (chloroplast)
   Genes: ATws_4_1G30680

24. 2-phospho-D-glycerate hydro-lyase (phosphoenolpyruvate-forming) (R00658), EC 4.2.1.11
   2-Phosphoglycerate -> H2O, water + Phosphoenolpyruvate  (chloroplast)
   Genes: ATws_4_1G66760

25. 2-phospho-D-glycerate hydro-lyase (phosphoenolpyruvate-forming) (reversible) (R00658_REV), EC 4.2.1.11
   H2O, water + Phosphoenolpyruvate -> 2-Phosphoglycerate  (chloroplast)
   Genes: ATws_4_1G66760

26. D-phosphoglycerate 2,3-phosphomutase (R01518_EXP_1), EC 5.4.2.11
   2-Phosphoglycerate -> 3-Phosphoglycerate  (chloroplast)
   Genes: ATws_4_1G30680

27. D-phosphoglycerate 2,3-phosphomutase (reversible) (R01518_REV_EXP_2), EC 5.4.2.11
   3-Phosphoglycerate -> 2-Phosphoglycerate  (chloroplast)
   Genes: ATws_4_1G70580

28. D-phosphoglycerate 2,3-phosphomutase (R01518_EXP_2), EC 5.4.2.11
   2-Phosphoglycerate -> 3-Phosphoglycerate  (chloroplast)
   Genes: ATws_4_1G70580

Genes: ATws_4_1G39120, ATws_4_3G31990, ATws_4_5G51490, ATws_4_1G66760, ATws_4_2G22130, ATws_4_5G60030, ATws_4_3G49320, ATws_4_2G20980, ATws_4_1G25140, ATws_4_1G71970, ATws_4_2G10410, ATws_4_2G21140, ATws_4_4G46160, ATws_4_1G51910, ATws_4_3G21630, ATws_4_1G30680, ATws_4_1G70580